Lipopolysaccharide biosynthesis in Methylotuvimicrobium alcaliphilum 20Z
Subsystem of KBase model GCF_000968535.2, a genome-scale metabolic model of Methylotuvimicrobium alcaliphilum 20Z. It holds 18 reactions and 11 genes.
The model file names no subsystems; reactions are grouped by the subsystem or pathway that their identifiers have in BiGG, VMH, KEGG or MetaCyc, so a group may be only a fragment of its pathway.

1. phosphoenolpyruvate:D-arabinose-5-phosphate C-(1-carboxyvinyl)transferase (phosphate-hydrolysing, 2-carboxy-2-oxoethyl-forming), EC 2.5.1.55, 4.1.2.16
   H2O + Phosphoenolpyruvate + D-Arabinose5-phosphate => Phosphate + 3-Deoxy-D-manno-octulosonate8-phosphate  (cytosol)
   Genes: MEALZ_RS07135

2. 3-Deoxy-D-manno-octulosonate-8-phosphate 8-phosphohydrolase, EC 3.1.3.45
   H2O + 3-Deoxy-D-manno-octulosonate8-phosphate => Phosphate + KDO  (cytosol)
   Genes: MEALZ_RS03135

3. CTP:3-deoxy-D-manno-octulosonate cytidylyltransferase, EC 2.7.7.38
   CTP + KDO => PPi + H+ + CMP-KDO  (cytosol)
   Genes: MEALZ_RS07600

4. CMP-3-deoxy-D-manno-oct-2-ulosonate:(KDO)-lipid IVA 3-deoxy-D-manno-oct-2-ulosonate transferase, EC 2.4.99.13
   CMP-KDO + KDO-lipid IV(A) <=> CMP + H+ + kdo2-lipid iva  (cytosol)
   Genes: MEALZ_RS15005

5. Endotoxin Synthesis (lauroyl transferase), EC 2.3.1.-, 2.3.1.241
   kdo2-lipid iva + Dodecanoyl-ACP => Lauroyl-KDO2-lipid IV(A) + ACP  (cytosol)

6. Endotoxin Synthesis (myristoyl transferase), EC 2.3.1.-
   Lauroyl-KDO2-lipid IV(A) + Myristoyl-ACP => kdo2-lipid a + ACP  (cytosol)

7. CMP-3-deoxy-D-manno-oct-2-ulosonate:lipid IVA 3-deoxy-D-manno-oct-2-ulosonate transferase, EC 2.4.99.12
   CMP-KDO + Lipid IV(A) <=> CMP + H+ + KDO-lipid IV(A)  (cytosol)
   Genes: MEALZ_RS15005

8. (R)-3-Hydroxytetradecanoly-[acyl-carrier-protein]:UDP-N-acetyl-glucosamine 3-O-(3-hydroxytetradecanoyl)transferase, EC 2.3.1.129
   UDP-N-acetylglucosamine + H+ + HMA => UDP-3-O-(beta-hydroxymyristoyl)-N-acetylglucosamine + ACP  (cytosol)
   Genes: MEALZ_RS15255 and MEALZ_RS03685

9. UDP-3-O-[(3R)-3-hydroxymyristoyl]-N-acetylglucosamine amidohydrolase, EC 3.5.1.108
   H2O + UDP-3-O-(beta-hydroxymyristoyl)-N-acetylglucosamine <=> Acetate + UDP-3-O-(beta-hydroxymyristoyl)-D-glucosamine  (cytosol)
   Genes: MEALZ_RS17620

10. (3R)-3-hydroxymyristoyl-[acyl-carrier protein]:UDP-3-O-[(3R)-3-hydroxymyristoyl]-alpha-D-glucosamine N-acetyltransferase, EC 2.3.1.191
   UDP-3-O-(beta-hydroxymyristoyl)-D-glucosamine + HMA => UDP-2,3-bis(3-hydroxytetradecanoyl)glucosamine + ACP  (cytosol)
   Genes: MEALZ_RS15620

11. UDP-2,3-bis(3-hydroxytetradecanoyl)glucosamine:2,3-bis-(3-hydroxytetradecanoyl)-alpha-D-glucosaminyl-1-phosphate 2,3-bis(3-hydroxytetradecanoyl)-glucosaminyltransferase, EC 2.4.1.182
   UDP-2,3-bis(3-hydroxytetradecanoyl)glucosamine + Lipid X <=> UDP + Lipid A disaccharide  (cytosol)
   Genes: MEALZ_RS13860

12. ATP:2,3,2',3'-tetrakis(3-hydroxytetradecanoyl)-D-glucosaminyl-beta-D-1,6-glucosaminyl-alpha-phosphate 4-O'-phosphotransferase, EC 2.7.1.130
   ATP + Lipid A disaccharide <=> ADP + H+ + Lipid IV(A)  (cytosol)
   Genes: MEALZ_RS07590

13. UDP-2,3-bis[(3R)-3-hydroxymyristoyl]-alpha-D-glucosamine 2,3-bis[(3R)-3-hydroxymyristoyl]-beta-D-glucosaminyl 1-phosphate phosphohydrolase, EC 3.6.1.54
   H2O + UDP-2,3-bis(3-hydroxytetradecanoyl)glucosamine => 2 H+ + UMP + Lipid X  (cytosol)
   Genes: MEALZ_RS17115

14. D-glycero-beta-D-manno-heptose-7-phosphate aldose-ketose-isomerase, EC 5.3.1.28
   Sedoheptulose7-phosphate => D-Glycero-D-manno-heptose7-phosphate  (cytosol)

15. ATP:D-glycero-beta-D-manno-heptose 7-phosphate 1-phosphotransferase, EC 2.7.1.167
   ATP + D-Glycero-D-manno-heptose7-phosphate => ADP + H+ + D-Glycero-D-manno-heptose1-7-bisphosphate  (cytosol)

16. D-glycero-beta-D-manno-heptose 1,7-bisphosphate 7-phosphohydrolase, EC 3.1.3.82
   H2O + D-Glycero-D-manno-heptose1-7-bisphosphate => Phosphate + D-Glycero-D-manno-heptose1-phosphate  (cytosol)

17. ATP:D-glycero-beta-D-manno-heptose 1-phosphate adenylyltransferase, EC 2.7.7.70
   ATP + D-Glycero-D-manno-heptose1-phosphate => PPi + ADP-D-glycero-D-manno-heptose  (cytosol)

18. ADP-D-glycero-D-manno-heptose 6-epimerase, EC 5.1.3.20
   ADP-D-glycero-D-manno-heptose => ADP-L-glycero-D-manno-heptose  (cytosol)